# Cardiolipin Biosynthesis CL(14:1(9Z)/15:0/18:0/18:0) (SMP0097143, PW098166)

Organism: Drosophila melanogaster
Category: Metabolic

## Summary
Cardiolipin (CL) is an important component of the inner mitochondrial membrane where it constitutes about 20% of the total lipid composition. It is essential for the optimal function of numerous enzymes that are involved in mitochondrial energy metabolism (Wikipedia). Cardiolipin biosynthesis occurs mainly in the mitochondria, but there also exists an alternative synthesis route for CDP-diacylglycerol that takes place in the endoplasmic reticulum. This second route may supplement this pathway. All membrane-localized enzymes are coloured dark green in the image. First, dihydroxyacetone phosphate (or glycerone phosphate) from glycolysis is used by the cytosolic enzyme glycerol-3-phosphate dehydrogenase [NAD(+)] to synthesize sn-glycerol 3-phosphate. Second, the mitochondrial outer membrane enzyme glycerol-3-phosphate acyltransferase esterifies an acyl-group to the sn-1 position of sn-glycerol 3-phosphate to form 1-acyl-sn-glycerol 3-phosphate (lysophosphatidic acid or LPA). Third, the enzyme 1-acyl-sn-glycerol-3-phosphate acyltransferase converts LPA into phosphatidic acid (PA or 1,2-diacyl-sn-glycerol 3-phosphate) by esterifying an acyl-group to the sn-2 position of the glycerol backbone. PA is then transferred to the inner mitochondrial membrane to continue cardiolipin synthesis. Fourth, magnesium-dependent phosphatidate cytidylyltransferase catalyzes the conversion of PA into CDP-diacylglycerol. Fifth, CDP-diacylglycerol--glycerol-3-phosphate 3-phosphatidyltransferase synthesizes phosphatidylglycerophosphate (PGP). Sixth, phosphatidylglycerophosphatase and protein-tyrosine phosphatase dephosphorylates PGP to form phosphatidylglycerol (PG). Last, cardiolipin synthase catalyzes the synthesis of cardiolipin by transferring a phosphatidyl group from a second CDP-diacylglycerol to PG. It requires a divalent metal cation cofactor.

## Proteins
Phosphatidate cytidylyltransferase (CdsA-RA, B6IDT4); BcDNA.GH07066 (mino, Q9Y137); 1-acyl-sn-glycerol-3-phosphate acyltransferase (Agpat1, Q9VYJ4); Glycerol-3-phosphate dehydrogenase [NAD(+)], cytoplasmic (Gpdh, Q9VML0); CDP-diacylglycerol--glycerol-3-phosphate 3-phosphatidyltransferase (PL D, Q9VE36); Phosphatidylglycerophosphatase and protein-tyrosine phosphatase 1 (PTPMT1, Q9VCI6); Probable cardiolipin synthase (CMP-forming) (CLS, Q9VBN4)

## Metabolites
CDP-DG(14:1(9Z)/15:0); CDP-DG(18:0/18:0); CL(14:1(9Z)/15:0/18:0/18:0); Coenzyme A; Cytidine monophosphate; Cytidine triphosphate; Dihydroxyacetone phosphate; Glycerol 3-phosphate; Hydrogen Ion; LPA(14:1(9Z)/0:0); Myristoleoyl-CoA; NAD; NADH; PA(14:1(9Z)/15:0); PG(14:1(9Z)/15:0); PGP(14:1(9Z)/15:0); Pentadecanoyl-CoA; Phosphate; Pyrophosphate; Water

## Reactions and transport
1. NADH + Dihydroxyacetone phosphate + Hydrogen Ion => NAD + Glycerol 3-phosphate; catalysed by Glycerol-3-phosphate dehydrogenase [NAD(+)], cytoplasmic (Gpdh)
2. Myristoleoyl-CoA + Glycerol 3-phosphate => Coenzyme A + LPA(14:1(9Z)/0:0); catalysed by BcDNA.GH07066 (mino)
3. Pentadecanoyl-CoA + LPA(14:1(9Z)/0:0) => Coenzyme A + PA(14:1(9Z)/15:0); catalysed by 1-acyl-sn-glycerol-3-phosphate acyltransferase (Agpat1)
4. Transport: PA(14:1(9Z)/15:0) [Mitochondrial Outer Membrane] => PA(14:1(9Z)/15:0) [Mitochondrial Inner Membrane]
5. Cytidine triphosphate + PA(14:1(9Z)/15:0) => CDP-DG(14:1(9Z)/15:0) + Pyrophosphate; catalysed by Phosphatidate cytidylyltransferase (CdsA-RA); EC 2.7.7.41
6. CDP-DG(14:1(9Z)/15:0) + Glycerol 3-phosphate => Cytidine monophosphate + PGP(14:1(9Z)/15:0); catalysed by CDP-diacylglycerol--glycerol-3-phosphate 3-phosphatidyltransferase (PL D); EC 2.7.8.5
7. Water + PGP(14:1(9Z)/15:0) => PG(14:1(9Z)/15:0) + Phosphate; catalysed by Phosphatidylglycerophosphatase and protein-tyrosine phosphatase 1 (PTPMT1)
8. PG(14:1(9Z)/15:0) + CDP-DG(18:0/18:0) => Cytidine monophosphate + CL(14:1(9Z)/15:0/18:0/18:0); catalysed by Probable cardiolipin synthase (CMP-forming) (CLS)

## Linked pathways
Glycolysis via Dihydroxyacetone phosphate